Exopolysaccharide biosynthesis - Vibrio vulnificus CMCP6
KEGG pathway vvu00543
Organism: Vibrio vulnificus CMCP6 (Prokaryotes > Bacteria > other Gammaproteobacteria > Vibrio)
The steps and any description are KEGG's general ones. This genome's genes are matched to them by orthology.
Class: Metabolism > Glycan biosynthesis and metabolism

## Genes
- VV2_1582: Undecaprenyl-phosphate glucose phosphotransferase [K03606; EC 2.7.8.31]
- cysE (VV1_1276): serine O-acetyltransferase [K00640; EC 2.3.1.30]
